A KEGG organism pathway
Organism: Streptococcus gallolyticus subsp. gallolyticus ATCC BAA-2069 (Prokaryotes > Bacteria > Bacilli > Streptococcus)
Derived from the reference map by orthology, which does not show that the pathway is active here.
Only part of this genome's gene assignments is listed here.

Reaction sequence 1:
1) 3-Phospho-D-glycerate => 3-Phosphonooxypyruvate. 3-Phospho-D-glycerate + NAD+ <=> 3-Phosphonooxypyruvate + NADH + H+ (R01513, EC 1.1.1.95). Catalysed by D-3-phosphoglycerate dehydrogenase / 2-oxoglutarate reductase: serA (SGGBAA2069_c17030).
2) 3-Phosphonooxypyruvate => O-Phospho-L-serine. O-Phospho-L-serine + 2-Oxoglutarate <=> 3-Phosphonooxypyruvate + L-Glutamate (R04173, EC 2.6.1.52). Catalysed by phosphoserine aminotransferase: serC (SGGBAA2069_c17050).
3) O-Phospho-L-serine => L-Serine. O-Phospho-L-serine + H2O <=> L-Serine + Orthophosphate (R00582, EC 3.1.3.3). Catalysed by phosphoserine phosphatase: serB (SGGBAA2069_c14920).

Further reactions:
Glycine => L-Serine. 5,10-Methylenetetrahydrofolate + Glycine + H2O <=> Tetrahydrofolate + L-Serine (R00945, EC 2.1.2.1). Catalysed by glycine hydroxymethyltransferase: glyA (SGGBAA2069_c10150).
Acetate <=> Acetyl phosphate. ATP + Acetate <=> ADP + Acetyl phosphate (R00315, EC 2.7.2.1). Catalysed by acetate kinase: ackA (SGGBAA2069_c01130).
Acetyl phosphate <=> Acetyl-CoA. Acetyl-CoA + Orthophosphate <=> CoA + Acetyl phosphate (R00230, EC 2.3.1.8). Catalysed by phosphate acetyltransferase: eutD (SGGBAA2069_c09940).
D-arabino-Hex-3-ulose 6-phosphate <=> D-Fructose 6-phosphate (R05339, EC 5.3.1.27). Catalysed by 6-phospho-3-hexuloisomerase: hxlB (SGGBAA2069_c19300).
D-Fructose 6-phosphate => D-Fructose 1,6-bisphosphate. ATP + D-Fructose 6-phosphate <=> ADP + D-Fructose 1,6-bisphosphate (R00756, EC 2.7.1.11). Catalysed by 6-phosphofructokinase 1: pfkA (SGGBAA2069_c09640).
L-Serine => 5,10-Methylenetetrahydromethanopterin. L-Serine + 5,6,7,8-Tetrahydromethanopterin <=> 5,10-Methylenetetrahydromethanopterin + Glycine + H2O (R09099, EC 2.1.2.1). Catalysed by glycine hydroxymethyltransferase: glyA.
2-Phospho-D-glycerate <=> 3-Phospho-D-glycerate (R01518, EC 5.4.2.11). Catalysed by 2,3-bisphosphoglycerate-dependent phosphoglycerate mutase: gpmA (SGGBAA2069_c05870).

The pathway described above: Methane metabolism - Streptococcus gallolyticus subsp. gallolyticus ATCC BAA-2069
KEGG pathway sgg00680
Class: Metabolism > Energy metabolism

Modules complete in this genome:
Serine biosynthesis, glycerate-3P => serine (M00020)
